AGORA2 Campylobacter jejuni subsp jejuni P110B: genome-scale metabolic model of Campylobacter jejuni subsp jejuni P110B (version 2.01)
AGORA2 reconstructs the metabolism of human-associated microbes: drafts from KBase/ModelSEED refined with the DEMETER pipeline (Heinken et al. 2023, PMID 36658342).

The model has 1383 reactions, 1413 metabolites and 706 genes. Metabolites by compartment: cytosol 1191, extracellular space 111, periplasm 111.

Subsystems (reactions, genes):
- Transport, periplasmatic: 213, 0
- Glycerophospholipid metabolism: 136, 34
- Exchange/demand reaction: 127, 106
- Fatty acid synthesis: 108, 8
- Nucleotide interconversion: 54, 31
- Lipopolysaccharide biosynthesis: 30, 20
- Folate metabolism: 29, 23
- Arginine and proline metabolism: 28, 31
- Cell wall biosynthesis: 25, 31
- Xenobiotics metabolism: 25, 18
- Valine, leucine, and isoleucine metabolism: 24, 16
- Methionine and cysteine metabolism: 21, 23
- Reactions with no subsystem: 20, 7
- Citric acid cycle: 19, 19
- Glycolysis/gluconeogenesis: 19, 20
- Ubiquinone and other terpenoid-quinone biosynthesis: 19, 8
- Peptide metabolism: 18, 3
- Biotin metabolism: 17, 7
- Lysine metabolism: 15, 22
- Histidine metabolism: 15, 13
- Terpenoid backbone biosynthesis: 15, 10
- Flavonoid, isoflavonoid, and polyphenol metabolism: 15, 10
- Pyruvate metabolism: 14, 18
- Vitamin B6 metabolism: 13, 12
- Glycine, serine, alanine, and threonine metabolism: 13, 17
- Tryptophan metabolism: 13, 17
- CoA synthesis: 12, 11
- NAD metabolism: 12, 11
- Purine catabolism: 11, 7
- Miscellaneous: 11, 15
- Vitamin B12 metabolism: 11, 2
- Aminosugar metabolism: 11, 19
- Purine synthesis: 11, 15
- Vitamin B2 metabolism: 11, 11
- Phenylalanine metabolism: 11, 14
- Thiamine metabolism: 10, 13
- Alanine and aspartate metabolism: 10, 13
- Glutamate metabolism: 10, 12
- Pyrimidine catabolism: 9, 7
- Propanoate metabolism: 9, 14
- Pentose phosphate pathway: 9, 13
- Pyrimidine synthesis: 9, 12
- Beta-alanine metabolism: 8, 10
- Urea cycle: 8, 8
- Heme synthesis: 8, 9
- Glyoxylate and dicarboxylate metabolism: 8, 9
- Tyrosine metabolism: 7, 11
- Pentose and glucuronate interconversions: 6, 8
- Nucleotide sugar metabolism: 6, 8
- Fructose and mannose metabolism: 6, 9
- Sulfur metabolism: 5, 7
- Glutathione metabolism: 5, 4
- Drug metabolism: 5, 2
- Inositol phosphate metabolism: 5, 6
- Unassigned: 5, 3
- Zeatin biosynthesis: 4, 4
- N-glycan degradation: 4, 4
- Fatty acid oxidation: 4, 6
- Atrazine degradation: 4, 3
- Phenylpropanoid biosynthesis: 4, 2
- O-glycan degradation: 4, 1
- Vitamin A metabolism: 4, 5
- Galactose metabolism: 3, 10
- Tetrahydrobiopterin metabolism: 3, 3
- Cholesterol metabolism: 3, 2
- Methane metabolism: 3, 2
- Bile acid metabolism: 3, 1
- Geraniol degradation: 3, 4
- Fatty acid biosynthesis: 3, 1
- Others: 3, 4
- ROS detoxification: 3, 9
- Benzoate degradation: 2, 3
- Toluene degradation: 2, 2
- Aminobenzoate degradation: 2, 3
- Steroid metabolism: 2, 2
- Nucleotide salvage pathway: 2, 4
- Squalene and cholesterol synthesis: 2, 3
- tRNA Charging: 2, 3
- Taurine and hypotaurine metabolism: 2, 4
- Histone phosphorylation: 2, 4
- Limonene and pinene degradation: 2, 2
- Selenoamino acid metabolism: 2, 2
- Ascorbate and aldarate metabolism: 1, 2
- Plant polysaccharide degradation: 1, 1
- Transport, extracellular: 1, 0
- C5-branched dibasic acid metabolism: 1, 2
- Nicotine degradation: 1, 1
- Naphthalene degradation: 1, 1
- Cyanoamino acid metabolism: 1, 2
- Oxidative phosphorylation: 1, 2
- Carbon fixation in photosynthetic organisms: 1, 1
- Starch and sucrose metabolism: 1, 3
- Isoquinoline alkaloid biosynthesis: 1, 1
- Bile acid synthesis: 1, 2